Path2Models BMID000000141597: genome-scale metabolic model of Streptococcus parauberis (strain KCTC 11537)
Generated automatically from KEGG and MetaCyc with the SuBliMinaL Toolbox for the Path2Models project (PMID 24180668). The file also holds 1441 placeholder transport steps without genes, one for each metabolite, which are not listed.

The model has 1425 reactions, 2822 metabolites and 943 genes. Metabolites by compartment: intracellular 1395, extracellular 1394, biomass 33.
The model assigns no subsystems; reactions are grouped by the KEGG pathway of their KEGG reaction, so a group may be only a fragment of its pathway. Arrows are two-way because the pipeline did not curate directions.

Subsystems (reactions, genes):
- Reactions with no subsystem: 595, 303
- Purine metabolism: 88, 106
- Pyrimidine metabolism: 70, 67
- Fatty acid biosynthesis: 44, 15
- Glycolysis / Gluconeogenesis: 42, 71
- Pyruvate metabolism: 38, 51
- Amino sugar and nucleotide sugar metabolism: 33, 55
- Pentose phosphate pathway: 29, 44
- Arginine and proline metabolism: 29, 34
- One carbon pool by folate: 28, 24
- Alanine, aspartate and glutamate metabolism: 26, 35
- Methane metabolism: 25, 50
- Butanoate metabolism: 25, 27
- Aminoacyl-tRNA biosynthesis: 25, 45
- Nicotinate and nicotinamide metabolism: 25, 18
- Carbon fixation pathways in prokaryotes: 24, 45
- Glycine, serine and threonine metabolism: 23, 38
- Galactose metabolism: 23, 35
- Folate biosynthesis: 23, 14
- Starch and sucrose metabolism: 22, 33
- Carbon fixation in photosynthetic organisms: 21, 36
- Fructose and mannose metabolism: 21, 40
- Cysteine and methionine metabolism: 21, 24
- Citrate cycle (TCA cycle): 20, 22
- Glyoxylate and dicarboxylate metabolism: 19, 19
- Pantothenate and CoA biosynthesis: 18, 20
- Peptidoglycan biosynthesis: 17, 25
- Terpenoid backbone biosynthesis: 15, 19
- Lysine biosynthesis: 15, 18
- Glycerophospholipid metabolism: 15, 18
- Vitamin B6 metabolism: 15, 7
- Valine, leucine and isoleucine degradation: 14, 11
- Fatty acid degradation: 14, 15
- Propanoate metabolism: 12, 14
- Valine, leucine and isoleucine biosynthesis: 12, 7
- Phenylalanine metabolism: 11, 11
- Pentose and glucuronate interconversions: 10, 18
- Glycerolipid metabolism: 10, 20
- Aminobenzoate degradation: 10, 5
- alpha-Linolenic acid metabolism: 10, 5
- Fatty acid elongation: 9, 6
- Phenylalanine, tyrosine and tryptophan biosynthesis: 9, 15
- Glutathione metabolism: 9, 7
- Ascorbate and aldarate metabolism: 8, 15
- Biosynthesis of unsaturated fatty acids: 8, 7
- Benzoate degradation: 8, 11
- Nitrogen metabolism: 8, 9
- Thiamine metabolism: 8, 11
- Biotin metabolism: 8, 5
- Tryptophan metabolism: 7, 13
- Histidine metabolism: 7, 10
- Selenocompound metabolism: 7, 5
- Streptomycin biosynthesis: 7, 11
- D-Glutamine and D-glutamate metabolism: 6, 11
- Steroid degradation: 6, 1
- Cyanoamino acid metabolism: 5, 8
- Riboflavin metabolism: 5, 9
- Porphyrin and chlorophyll metabolism: 5, 4
- Inositol phosphate metabolism: 4, 3
- Lysine degradation: 4, 8
- Taurine and hypotaurine metabolism: 4, 8
- Tyrosine metabolism: 4, 4
- Sulfur metabolism: 4, 5
- Polyketide sugar unit biosynthesis: 4, 8
- Ubiquinone and other terpenoid-quinone biosynthesis: 3, 2
- Glucosinolate biosynthesis: 3, 3
- Styrene degradation: 3, 5
- Xylene degradation: 3, 2
- D-Alanine metabolism: 3, 7
- Butirosin and neomycin biosynthesis: 3, 9
- Chloroalkane and chloroalkene degradation: 3, 15
- Synthesis and degradation of ketone bodies: 2, 3
- C5-Branched dibasic acid metabolism: 2, 4
- Phosphonate and phosphinate metabolism: 2, 2
- Arachidonic acid metabolism: 2, 1
- Naphthalene degradation: 2, 1
- Lipoic acid metabolism: 2, 4
- Glycosaminoglycan degradation: 2, 2
- Caprolactam degradation: 1, 3
- Dioxin degradation: 1, 2
- Biosynthesis of vancomycin group antibiotics: 1, 2
- Tetracycline biosynthesis: 1, 4
- Aflatoxin biosynthesis: 1, 4
- Zeatin biosynthesis: 1, 1
- Biosynthesis of ansamycins: 1, 3
- Biosynthesis of type II polyketide products: 1, 2
- Retinol metabolism: 1, 2
- Tropane, piperidine and pyridine alkaloid biosynthesis: 1, 2
- Phenylpropanoid biosynthesis: 1, 0
- Polycyclic aromatic hydrocarbon degradation: 1, 0
- beta-Alanine metabolism: 1, 1
- Chlorocyclohexane and chlorobenzene degradation: 1, 14
- Toluene degradation: 1, 1

Biomass reaction BIOMASS_REACTION: glycine + L-tyrosine zwitterion + L-aspartate(1-) + L-lysinium(1+) + L-threonine zwitterion + L-isoleucine zwitterion + L-leucine zwitterion + L-valine zwitterion + L-argininium(1+) + L-asparagine zwitterion + glutamate(1-) + L-glutamine zwitterion + L-proline + L-histidine zwitterion + L-alanine zwitterion + L-serine + L-cysteine zwitterion + L-methionine zwitterion + L-phenylalanine + L-tryptophan zwitterion + AMP + GMP(3-) + CMP + UMP(2-) + dAMP + dGMP(2-) + dCMP(2-) + dTMP + glycogen + ATP => ADP + phosphate + biomass